Pathway: Biosynthesis of secondary metabolites - Python bivittatus (Burmese python) (part 2 of 3)
KEGG pathway pbi01110
Organism: Python bivittatus (Burmese python) (Eukaryotes > Animals > Reptiles > Squamata)
The steps and any description are KEGG's general ones. This genome's genes are matched to them by orthology.

Further reactions:
Pyruvate <=> Acetyl-CoA. Pyruvate + CoA + NAD+ <=> Acetyl-CoA + CO2 + NADH + H+ (R00209, EC 1.2.1.104). Catalysed by pyruvate dehydrogenase E1 component subunit alpha: PDHA1 (103062235); pyruvate dehydrogenase E1 component subunit beta: PDHB (103061896); dihydrolipoyl dehydrogenase: DLD; pyruvate dehydrogenase E2 component (dihydrolipoyllysine-residue acetyltransferase): DLAT (103052654).
Oxaloacetate <=> Phosphoenolpyruvate. GTP + Oxaloacetate <=> GDP + Phosphoenolpyruvate + CO2 (R00431, EC 4.1.1.32). Catalysed by phosphoenolpyruvate carboxykinase (GTP): PCK2 (103053001), PCK1 (103054887).
Oxaloacetate <=> Phosphoenolpyruvate. ITP + Oxaloacetate <=> IDP + Phosphoenolpyruvate + CO2 (R00726, EC 4.1.1.32). Catalysed by phosphoenolpyruvate carboxykinase (GTP): PCK2, PCK1.
Sinapyl alcohol <=> Syringyl lignin (R03919, EC 1.11.1.7). Catalysed by peroxiredoxin 6: PRDX6 (103060278).
3,4-Dihydroxy-L-phenylalanine <=> Dopamine. 3,4-Dihydroxy-L-phenylalanine <=> Dopamine + CO2 (R02080, EC 4.1.1.28). Catalysed by aromatic-L-amino-acid/L-tryptophan decarboxylase: DDC.
Dopamine <=> 3,4-Dihydroxyphenylacetaldehyde. Dopamine + H2O + Oxygen <=> 3,4-Dihydroxyphenylacetaldehyde + Ammonia + Hydrogen peroxide (R04300, EC 1.4.3.21, 1.4.3.4). Catalysed by monoamine oxidase: 103050194, 103061946; primary-amine oxidase: 103048487, 103048718, 103052671, 103057770, 103061474, 103064670, 103065944, 103065948.
L-Tyrosine <=> 3-(4-Hydroxyphenyl)pyruvate. L-Tyrosine + H2O + Oxygen <=> 3-(4-Hydroxyphenyl)pyruvate + Ammonia + Hydrogen peroxide (R00729, EC 1.4.3.2). Catalysed by L-amino-acid oxidase: 103050915, 103053826, 103058185.
L-Tyrosine <=> 3,4-Dihydroxy-L-phenylalanine. L-Tyrosine + Oxygen <=> 3,4-Dihydroxy-L-phenylalanine + H2O (R00731, EC 1.14.18.1). Catalysed by tyrosinase: TYR (103060005), TYR (103063605).
L-Tyrosine <=> 3-(4-Hydroxyphenyl)pyruvate. L-Tyrosine + 2-Oxoglutarate <=> 3-(4-Hydroxyphenyl)pyruvate + L-Glutamate (R00734, EC 2.6.1.1, 2.6.1.5). Catalysed by tyrosine aminotransferase: TAT; aspartate aminotransferase, cytoplasmic: GOT1, GOT1L1; aspartate aminotransferase, mitochondrial: GOT2.
L-Tyrosine <=> Tyramine. L-Tyrosine <=> Tyramine + CO2 (R00736, EC 4.1.1.28). Catalysed by aromatic-L-amino-acid/L-tryptophan decarboxylase: DDC.
Tyramine <=> Dopamine. Tyramine + Oxygen + NADH + H+ <=> Dopamine + NAD+ + H2O (R02383, EC 1.14.18.1). Catalysed by tyrosinase: TYR.
L-Tyrosine <=> 3,4-Dihydroxy-L-phenylalanine. L-Tyrosine + Tetrahydrobiopterin + Oxygen <=> 3,4-Dihydroxy-L-phenylalanine + 4a-Hydroxytetrahydrobiopterin (R07212, EC 1.14.16.2). Catalysed by tyrosine 3-monooxygenase: 103048677, TH (103061496).
Coniferyl alcohol <=> Guaiacyl lignin (R02596, EC 1.11.1.7). Catalysed by peroxiredoxin 6: PRDX6.
4-Coumaryl alcohol <=> p-Hydroxyphenyl lignin (R04007, EC 1.11.1.7). Catalysed by peroxiredoxin 6: PRDX6.
Dimethylallyl diphosphate <=> tRNA containing 6-isopentenyladenosine. Dimethylallyl diphosphate + tRNA adenine <=> Diphosphate + tRNA containing 6-isopentenyladenosine (R01122, EC 2.5.1.75). Catalysed by tRNA dimethylallyltransferase: TRIT1 (103056972).
Menaquinone <=> Menaquinol. Menaquinone + H+ + NADH <=> Menaquinol + NAD+ (R02964, EC 1.6.5.2). Catalysed by NAD(P)H dehydrogenase (quinone): NQO1 (103054380).
Menaquinol <=> 2,3-Epoxymenaquinone. 2,3-Epoxymenaquinone + Gla protein + H2O <=> Menaquinol + Gla protein precursor + CO2 + Oxygen (R09991, EC 4.1.1.90). Catalysed by vitamin K-dependent gamma-carboxylase: GGCX (103064362).
Menaquinone <=> 2,3-Epoxymenaquinone. 2,3-Epoxymenaquinone + Dithiothreitol <=> Menaquinone + Oxidized dithiothreitol + H2O (R09992, EC 1.17.4.4). Catalysed by vitamin-K-epoxide reductase (warfarin-sensitive): VKORC1 (103052312), VKORC1L1 (103064445).
Phylloquinol <=> Phylloquinone. Phylloquinone + NADH + H+ <=> Phylloquinol + NAD+ (R03816, EC 1.6.5.2). Catalysed by NAD(P)H dehydrogenase (quinone): NQO1.
Phylloquinone <=> Vitamin K1 epoxide. Phylloquinone + Oxidized dithiothreitol + H2O <=> Vitamin K1 epoxide + Dithiothreitol (R03511, EC 1.17.4.4). Catalysed by vitamin-K-epoxide reductase (warfarin-sensitive): VKORC1, VKORC1L1.
Phylloquinol <=> Vitamin K1 epoxide. Gla protein + Vitamin K1 epoxide + H2O <=> Gla protein precursor + Phylloquinol + CO2 + Oxygen (R05144, EC 4.1.1.90). Catalysed by vitamin K-dependent gamma-carboxylase: GGCX.
L-Histidine <=> Histamine. L-Histidine <=> Histamine + CO2 (R01167, EC 4.1.1.22). Catalysed by histidine decarboxylase: HDC (103064200).
2-Oxoglutarate <=> Succinyl-CoA. 2-Oxoglutarate + CoA + NAD+ <=> Succinyl-CoA + CO2 + NADH + H+ (R08549, EC 1.2.1.105). Catalysed by 2-oxoglutarate dehydrogenase E1 component: OGDHL (103048327), OGDH (103064253); dihydrolipoyl dehydrogenase: DLD; 2-oxoglutarate dehydrogenase E2 component (dihydrolipoamide succinyltransferase): DLST (103066662).
L-Glutamate <=> L-Glutamyl 5-phosphate. ATP + L-Glutamate <=> ADP + L-Glutamyl 5-phosphate (R00239, EC 2.7.2.11). Catalysed by delta-1-pyrroline-5-carboxylate synthetase: ALDH18A1 (103052669).
Uroporphyrinogen I <=> Coproporphyrinogen I. Uroporphyrinogen I <=> Coproporphyrinogen I + 4 CO2 (R04972, EC 4.1.1.37). Catalysed by uroporphyrinogen decarboxylase: UROD.
Coproporphyrinogen III <=> Coproporphyrin III. Coproporphyrinogen III + 3 Oxygen <=> Coproporphyrin III + 3 Hydrogen peroxide (R04178, EC 1.3.3.15). Catalysed by protoporphyrinogen/coproporphyrinogen III oxidase: PPOX.
Heme <=> Biliverdin. Heme + 3 [Reduced NADPH---hemoprotein reductase] + 3 Oxygen <=> Biliverdin + CO + Fe2+ + 3 [Oxidized NADPH---hemoprotein reductase] + 3 H2O (R00311, EC 1.14.14.18). Catalysed by heme oxygenase 1: HMOX1 (103065892); heme oxygenase 2: HMOX2 (103054508).
Heme <=> Heme O. Heme + H2O + trans,trans-Farnesyl diphosphate <=> Heme O + Diphosphate (R07411, EC 2.5.1.141). Catalysed by heme o synthase: COX10 (103051861).
Heme O <=> Heme A. Heme O + H2O + 2 Acceptor <=> Heme A + 2 Reduced acceptor (R07412, EC 1.17.99.9). Catalysed by heme a synthase: COX15 (103054482).
3-Phospho-D-glycerate <=> 3-Phospho-D-glyceroyl phosphate. ATP + 3-Phospho-D-glycerate <=> ADP + 3-Phospho-D-glyceroyl phosphate (R01512, EC 2.7.2.3). Catalysed by phosphoglycerate kinase: PGK1 (103063335).
3-Phospho-D-glycerate <=> 3-Phosphonooxypyruvate. 3-Phospho-D-glycerate + NAD+ <=> 3-Phosphonooxypyruvate + NADH + H+ (R01513, EC 1.1.1.95). Catalysed by D-3-phosphoglycerate dehydrogenase / 2-oxoglutarate reductase: PHGDH (103050064).
L-Serine <=> Pyruvate. L-Serine <=> Pyruvate + Ammonia (R00220, EC 4.3.1.17, 4.3.1.19). Catalysed by threonine dehydratase: 103052365; L-serine/L-threonine ammonia-lyase: SDSL (103059032), SDS (103059518).
L-Serine <=> O-Phospho-L-serine. O-Phospho-L-serine + H2O <=> L-Serine + Orthophosphate (R00582, EC 3.1.3.3). Catalysed by phosphoserine phosphatase: PSPH (103066046).
O-Phospho-L-serine <=> 3-Phosphonooxypyruvate. O-Phospho-L-serine + 2-Oxoglutarate <=> 3-Phosphonooxypyruvate + L-Glutamate (R04173, EC 2.6.1.52). Catalysed by phosphoserine aminotransferase: PSAT1 (103053711).
L-Serine <=> L-Cysteine. L-Serine + Hydrogen sulfide <=> L-Cysteine + H2O (R00891, EC 4.2.1.22). Catalysed by cystathionine beta-synthase: 103054827, 103056890.
L-Serine <=> L-Cystathionine. L-Serine + L-Homocysteine <=> L-Cystathionine + H2O (R01290, EC 4.2.1.22). Catalysed by cystathionine beta-synthase: 103054827, 103056890.
L-Cystathionine <=> L-Cysteine. L-Cystathionine + H2O <=> L-Cysteine + Ammonia + 2-Oxobutanoate (R01001, EC 4.4.1.1). Catalysed by cystathionine gamma-lyase: CTH (103067481).
L-Cystathionine <=> L-Homocysteine. L-Cystathionine + H2O <=> L-Homocysteine + Ammonia + Pyruvate (R01286, EC 4.4.1.13). Catalysed by kynurenine---oxoglutarate transaminase / cysteine-S-conjugate beta-lyase / glutamine---phenylpyruvate transaminase: KYAT3 (103054557), KYAT1 (103058068).
L-Homocysteine <=> L-Methionine. 5-Methyltetrahydrofolate + L-Homocysteine <=> Tetrahydrofolate + L-Methionine (R00946, EC 2.1.1.13). Catalysed by 5-methyltetrahydrofolate--homocysteine methyltransferase: MTR (103049510).
2-Oxo-5-methylthiopentanoic acid <=> Homomethionine. 2-Oxo-5-methylthiopentanoic acid + L-Amino acid <=> Homomethionine + 2-Oxo acid (R08622, EC 2.6.1.-). Catalysed by branched-chain amino acid aminotransferase: BCAT2, BCAT1.
L-Homocysteine <=> L-Methionine. Betaine + L-Homocysteine <=> N,N-Dimethylglycine + L-Methionine (R02821, EC 2.1.1.5). Catalysed by betaine-homocysteine S-methyltransferase: 103049200.
D-Glycerate <=> 2-Phospho-D-glycerate. D-Glycerate + ATP <=> 2-Phospho-D-glycerate + ADP (R08572, EC 2.7.1.165). Catalysed by glycerate 2-kinase: GLYCTK (103057227).
2-Phospho-D-glycerate <=> Phosphoenolpyruvate. 2-Phospho-D-glycerate <=> Phosphoenolpyruvate + H2O (R00658, EC 4.2.1.11). Catalysed by enolase 1/2/3: ENO3 (103048343), ENO1 (103066218), ENO2 (103067661); enolase 4: ENO4 (103051741).
2-Phospho-D-glycerate <=> 3-Phospho-D-glycerate (R01518, EC 5.4.2.11). Catalysed by 2,3-bisphosphoglycerate-dependent phosphoglycerate mutase: PGAM1 (103051538), PGAM2 (103063543); bisphosphoglycerate/phosphoglycerate mutase: BPGM (103062795).
Ammonia <=> L-Glutamine. L-Glutamine + H2O <=> L-Glutamate + Ammonia (R00256, EC 3.5.1.2, 6.3.5.5). Catalysed by glutaminase: GLS2 (103050380), GLS (103060494); carbamoyl-phosphate synthase / aspartate carbamoyltransferase / dihydroorotase: CAD.
L-Proline <=> (S)-1-Pyrroline-5-carboxylate. L-Proline + NAD+ <=> (S)-1-Pyrroline-5-carboxylate + NADH + H+ (R01248, EC 1.5.1.2). Catalysed by pyrroline-5-carboxylate reductase: PYCR3 (103052717), PYCR1 (103062784).
L-Proline <=> (S)-1-Pyrroline-5-carboxylate. L-Proline + NADP+ <=> (S)-1-Pyrroline-5-carboxylate + NADPH + H+ (R01251, EC 1.5.1.2). Catalysed by pyrroline-5-carboxylate reductase: PYCR3, PYCR1.
L-Proline <=> (S)-1-Pyrroline-5-carboxylate. L-Proline + Quinone <=> (S)-1-Pyrroline-5-carboxylate + Hydroquinone (R01253, EC 1.5.5.2). Catalysed by proline dehydrogenase: PRODH (103053532).
ATP + Glycerol <=> ADP + sn-Glycerol 3-phosphate (R00847, EC 2.7.1.30). Catalysed by glycerol kinase: GK (103058695).
ATP + Glycerone <=> ADP + Glycerone phosphate (R01011, EC 2.7.1.29). Catalysed by triose/dihydroxyacetone kinase / FAD-AMP lyase (cyclizing): TKFC (103056665).
ADP <=> ATP. ATP + H2O <=> ADP + Orthophosphate (R00086, EC 3.6.1.15, 3.6.1.5, 3.6.1.-). Catalysed by adenosinetriphosphatase: ENTPD2 (103052438); apyrase: ENTPD3 (103052703), ENTPD1 (103053833), ENTPD8 (103066259); nucleoside-triphosphatase: NTPCR (103062293).
ATP + 1-Acylglycerol <=> ADP + 1-Acyl-sn-glycerol 3-phosphate (R02757, EC 2.7.1.94). Catalysed by acylglycerol kinase: AGK (103061851).
Links 1-Acylglycerol and Glycerol. 1-Acylglycerol + H2O <=> Glycerol + Fatty acid (R01351, EC 3.1.1.23). Catalysed by acylglycerol lipase: MGLL (103051673); abhydrolase domain-containing protein 16A: ABHD16A (103055314).
Links Glycerol and D-Glyceraldehyde. Glycerol + NAD+ <=> D-Glyceraldehyde + NADH + H+ (R01036, EC 1.1.1.21). Catalysed by aldehyde reductase: 103050065.
Links D-Glyceraldehyde and D-Glycerate. D-Glyceraldehyde + NAD+ + H2O <=> D-Glycerate + NADH + H+ (R01752, EC 1.2.1.3). Catalysed by aldehyde dehydrogenase (NAD+): ALDH2, ALDH16A1, ALDH3A2; aldehyde dehydrogenase family 9 member A1: ALDH9A1; aldehyde dehydrogenase family 7 member A1: ALDH7A1.
Links Glycerol and Triacylglycerol. Glycerol + Fatty acid <=> Triacylglycerol (R01350, EC 3.1.1.34). Catalysed by lipoprotein lipase: LPL (103057093).
Links Triacylglycerol and 1,2-Diacyl-sn-glycerol. Triacylglycerol + H2O <=> 1,2-Diacyl-sn-glycerol + Fatty acid (R02250, EC 3.1.1.3). Catalysed by bile salt-stimulated lipase: CEL (103058735); patatin-like phospholipase domain-containing protein 3: 103063073; pancreatic lipase-related protein 1: 103056252; pancreatic lipase-related protein 3: 103055535; patatin-like phospholipase domain-containing protein 2: PNPLA2 (103048393); hepatic triacylglycerol lipase: LIPC (103056365); endothelial lipase: LIPG (103053959).
1,2-Diacyl-sn-glycerol <=> Phosphatidate. Phosphatidate + H2O <=> 1,2-Diacyl-sn-glycerol + Orthophosphate (R02239, EC 3.1.3.4). Catalysed by phospholipid phosphatase: PLPP1 (103049864), PLPP3 (103064697), PLPP2 (103064795), 103067987; phosphatidate phosphatase LPIN: LPIN1 (103056372), LPIN2 (103060169), LPIN3 (103063659); diacylglycerol diphosphate phosphatase / phosphatidate phosphatase: PLPP4 (103056111), PLPP5 (103063430).
Phosphatidylserine <=> Phosphatidylethanolamine. Phosphatidylserine <=> Phosphatidylethanolamine + CO2 (R02055, EC 4.1.1.65). Catalysed by phosphatidylserine decarboxylase: PISD (103053222).
Phosphatidylethanolamine <=> Phosphatidate. Phosphatidylethanolamine + H2O <=> Ethanolamine + Phosphatidate (R02051, EC 3.1.4.4). Catalysed by phospholipase D1/2: PLD2 (103048104), PLD1 (103062756); phospholipase D3/4: PLD3 (103052994), PLD4 (103061495), 103067734.
Phosphatidate <=> CDP-diacylglycerol. CTP + Phosphatidate <=> Diphosphate + CDP-diacylglycerol (R01799, EC 2.7.7.41). Catalysed by phosphatidate cytidylyltransferase: CDS2 (103056616), CDS1 (103060758).
Phosphatidylcholine <=> Phosphatidate. Phosphatidylcholine + H2O <=> Phosphatidate + Choline (R01310, EC 3.1.4.4). Catalysed by phospholipase D1/2: PLD2, PLD1; phospholipase D3/4: PLD3, PLD4, 103067734.
Phosphatidate <=> 1-Acyl-sn-glycerol 3-phosphate. Phosphatidate + CoA <=> 1-Acyl-sn-glycerol 3-phosphate + Acyl-CoA (R02241, EC 2.3.1.51). Catalysed by lysophosphatidate acyltransferase: AGPAT2 (103052835), 103058714, 103059196, AGPAT1 (103061591); lysocardiolipin and lysophospholipid acyltransferase: LCLAT1 (103050937); lysophospholipid acyltransferase 1/2: MBOAT2 (103049578), MBOAT1 (103054819); lysophosphatidic acid acyltransferase / lysophosphatidylinositol acyltransferase: AGPAT3 (103049234), AGPAT4 (103060155); lysophosphatidiate acyltransferase: AGPAT5 (103050683).
1,2-Diacyl-sn-glycerol <=> Phosphatidate. ATP + 1,2-Diacyl-sn-glycerol <=> ADP + Phosphatidate (R02240, EC 2.7.1.107). Catalysed by diacylglycerol kinase (ATP): DGKD (103049543), DGKQ (103049777), DGKZ (103051812), DGKI (103052871), DGKA (103053767), 103054616, DGKG (103055342), DGKB (103056269), DGKE (103056469), DGKH (103056612), DGKK (103058262).
Links Triacylglycerol and 1,2-Diacyl-sn-glycerol. Triacylglycerol + CoA <=> 1,2-Diacyl-sn-glycerol + Acyl-CoA (R02251, EC 2.3.1.20). Catalysed by diacylglycerol O-acyltransferase 1: DGAT1 (103065772); diacylglycerol O-acyltransferase 2: DGAT2 (103052621); 2-acylglycerol O-acyltransferase 3: MOGAT3 (103062413).
Phosphatidylcholine <=> (9Z,12Z,15Z)-Octadecatrienoic acid. Phosphatidylcholine + H2O <=> 1-Acyl-sn-glycero-3-phosphocholine + (9Z,12Z,15Z)-Octadecatrienoic acid (R07859, EC 3.1.1.4). Catalysed by secretory phospholipase A2: 103049233, PLA2G3 (103055003), PLA2G12A (103055154), 103057257, 103057730, PROCA1 (103057841), PLA2G1B (103062091), 103062442, PLA2G12B (103062927), 103063137, 112541572; phospholipase B1, membrane-associated: PLB1 (103051286); cytosolic phospholipase A2: 103051992, 103052333, 103052468, 103059779, 103061859, PLA2G4A (103063284), 103065340, 103065591, PLA2G4F (103065726), 103066713, 103066807, 103067613; HRAS-like suppressor 3: 103050635, 103056998, 103057232.
Phosphatidylcholine <=> (9Z,12Z,15Z)-Octadecatrienoic acid. Phosphatidylcholine + H2O <=> 2-Acyl-sn-glycero-3-phosphocholine + (9Z,12Z,15Z)-Octadecatrienoic acid (R07860, EC 3.1.1.32). Catalysed by HRAS-like suppressor 3: 103050635, 103056998, 103057232.
Phosphatidylethanolamine <=> 1,2-Diacyl-sn-glycerol. Phosphatidylethanolamine + H2O <=> 1,2-Diacyl-sn-glycerol + Ethanolamine phosphate (R02052, EC 3.1.4.62). Catalysed by sphingomyelin synthase / ceramide phosphoethanolamine synthase / phosphatidylethanolamine phospholipase C: SGMS1 (103063562); ceramide phosphoethanolamine synthase / phosphatidylethanolamine phospholipase C: SAMD8 (103066549).
Phosphatidylethanolamine <=> Phosphatidyl-N-methylethanolamine. S-Adenosyl-L-methionine + Phosphatidylethanolamine <=> S-Adenosyl-L-homocysteine + Phosphatidyl-N-methylethanolamine (R02056, EC 2.1.1.17). Catalysed by phosphatidylethanolamine/phosphatidyl-N-methylethanolamine N-methyltransferase: PEMT (103063432).
Phosphatidyl-N-methylethanolamine <=> Phosphatidyl-N-dimethylethanolamine. S-Adenosyl-L-methionine + Phosphatidyl-N-methylethanolamine <=> S-Adenosyl-L-homocysteine + Phosphatidyl-N-dimethylethanolamine (R03424, EC 2.1.1.71). Catalysed by phosphatidylethanolamine/phosphatidyl-N-methylethanolamine N-methyltransferase: PEMT.
Phosphatidyl-N-dimethylethanolamine <=> Phosphatidylcholine. S-Adenosyl-L-methionine + Phosphatidyl-N-dimethylethanolamine <=> S-Adenosyl-L-homocysteine + Phosphatidylcholine (R01320, EC 2.1.1.71). Catalysed by phosphatidylethanolamine/phosphatidyl-N-methylethanolamine N-methyltransferase: PEMT.
Phosphatidylethanolamine <=> 1,2-Diacyl-sn-glycerol. CDP-ethanolamine + 1,2-Diacyl-sn-glycerol <=> CMP + Phosphatidylethanolamine (R02057, EC 2.7.8.1). Catalysed by ethanolaminephosphotransferase: SELENOI (103052346); choline/ethanolamine phosphotransferase: CEPT1 (103064689).
Phosphatidylserine <=> Phosphatidylethanolamine. Phosphatidylethanolamine + L-Serine <=> Phosphatidylserine + Ethanolamine (R07376, EC 2.7.8.29). Catalysed by phosphatidylserine synthase 2: PTDSS2 (103058382).
ADP <=> ATP. ATP + NDP <=> ADP + Nucleoside triphosphate (R00331, EC 2.7.4.6). Catalysed by nucleoside-diphosphate kinase: NME4 (103055318), NME6 (103056440), 103059065, NME7 (103060958), NME3 (103064683); adenylate/nucleoside-diphosphate kinase: AK9 (103057116).
L-Ornithine <=> L-Glutamate 5-semialdehyde. L-Ornithine + 2-Oxoglutarate <=> L-Glutamate 5-semialdehyde + L-Glutamate (R00667, EC 2.6.1.13). Catalysed by ornithine--oxo-acid transaminase: OAT (103062106).
L-Glutamate 5-semialdehyde <=> L-Glutamyl 5-phosphate. L-Glutamate 5-semialdehyde + Orthophosphate + NADP+ <=> L-Glutamyl 5-phosphate + NADPH + H+ (R03313, EC 1.2.1.41). Catalysed by delta-1-pyrroline-5-carboxylate synthetase: ALDH18A1.
L-Ornithine <=> Putrescine. L-Ornithine <=> Putrescine + CO2 (R00670, EC 4.1.1.17). Catalysed by ornithine decarboxylase: ODC1 (103066739).
N-Methylputrescine <=> 1-Methylpyrrolinium. N-Methylputrescine + Oxygen + H+ <=> 1-Methylpyrrolinium + Hydrogen peroxide + Ammonia (R04027, EC 1.4.3.21). Catalysed by primary-amine oxidase: 103048487, 103048718, 103052671, 103057770, 103061474, 103064670, 103065944, 103065948.
S-Adenosylmethioninamine + Putrescine <=> Spermidine. S-Adenosylmethioninamine + Putrescine <=> 5'-Methylthioadenosine + Spermidine (R01920, EC 2.5.1.16). Catalysed by spermidine synthase: SRM (103060833).
sn-Glycerol 3-phosphate <=> Glycerone phosphate. sn-Glycerol 3-phosphate + NAD+ <=> Glycerone phosphate + NADH + H+ (R00842, EC 1.1.1.8). Catalysed by glycerol-3-phosphate dehydrogenase (NAD+): GPD1 (103049416), GPD1L (103053874), 103064355.
sn-Glycerol 3-phosphate <=> Glycerone phosphate. sn-Glycerol 3-phosphate + FAD <=> Glycerone phosphate + FADH2 (R00848, EC 1.1.5.3). Catalysed by glycerol-3-phosphate dehydrogenase: GPD2 (103059167).
sn-Glycerol 3-phosphate <=> 1-Acyl-sn-glycerol 3-phosphate. sn-Glycerol 3-phosphate + Acyl-CoA <=> 1-Acyl-sn-glycerol 3-phosphate + CoA (R00851, EC 2.3.1.15). Catalysed by glycerol-3-phosphate O-acyltransferase 1/2: GPAT2 (103058788), GPAM (103060071); glycerol-3-phosphate O-acyltransferase 3/4: GPAT4 (103048243), GPAT3 (103049750).
D-Ribulose 5-phosphate <=> D-Xylulose 5-phosphate (R01529, EC 5.1.3.1). Catalysed by ribulose-phosphate 3-epimerase: RPE (103063235).
4-Hydroxy-3-polyprenylbenzoate <=> 3,4-Dihydroxy-5-polyprenylbenzoate. 4-Hydroxy-3-polyprenylbenzoate + 2 Reduced [2Fe-2S] ferredoxin + Oxygen + 2 H+ <=> 3,4-Dihydroxy-5-polyprenylbenzoate + 2 Oxidized [2Fe-2S] ferredoxin + H2O (R08770, EC 1.14.15.45). Catalysed by 4-hydroxy-3-polyprenylbenzoate 5-hydroxylase / 2-methoxy-6-polyprenylphenol 4-hydroxylase: COQ6 (103055841).
3,4-Dihydroxy-5-polyprenylbenzoate <=> 3-Methoxy-4-hydroxy-5-polyprenylbenzoate. 3,4-Dihydroxy-5-polyprenylbenzoate + S-Adenosyl-L-methionine <=> 3-Methoxy-4-hydroxy-5-polyprenylbenzoate + S-Adenosyl-L-homocysteine (R08771, EC 2.1.1.114). Catalysed by polyprenyldihydroxybenzoate methyltransferase / 3-demethylubiquinol 3-O-methyltransferase: COQ3 (103065538).
3-Methoxy-4-hydroxy-5-polyprenylbenzoate <=> 2-Polyprenyl-6-methoxyphenol. 3-Methoxy-4-hydroxy-5-polyprenylbenzoate <=> 2-Polyprenyl-6-methoxyphenol + CO2 (R08772, EC 4.1.1.130). Catalysed by 4-hydroxy-3-methoxy-5-polyprenylbenzoate decarboxylase: COQ4 (103055059).
2-Polyprenyl-6-methoxyphenol <=> 2-Polyprenyl-6-methoxy-1,4-benzoquinone. 2-Polyprenyl-6-methoxyphenol + Oxygen <=> 2-Polyprenyl-6-methoxy-1,4-benzoquinone + H2O (R08773, EC 1.14.13.-). Catalysed by 4-hydroxy-3-polyprenylbenzoate 5-hydroxylase / 2-methoxy-6-polyprenylphenol 4-hydroxylase: COQ6.
2-Polyprenyl-6-methoxy-1,4-benzoquinone <=> 2-Polyprenyl-3-methyl-6-methoxy-1,4-benzoquinone. 2-Polyprenyl-6-methoxy-1,4-benzoquinone + S-Adenosyl-L-methionine <=> 2-Polyprenyl-3-methyl-6-methoxy-1,4-benzoquinone + S-Adenosyl-L-homocysteine (R08774). Catalysed by 2-methoxy-6-polyprenyl-1,4-benzoquinol methylase: 103063681.
2-Polyprenyl-3-methyl-6-methoxy-1,4-benzoquinone <=> 2-Polyprenyl-3-methyl-5-hydroxy-6-methoxy-1,4-benzoquinone. 2-Polyprenyl-3-methyl-6-methoxy-1,4-benzoquinone + Reduced acceptor + Oxygen <=> 2-Polyprenyl-3-methyl-5-hydroxy-6-methoxy-1,4-benzoquinone + Acceptor + H2O (R08775, EC 1.14.13.-). Catalysed by 3-demethoxyubiquinol 3-hydroxylase: COQ7.
2-Polyprenyl-3-methyl-5-hydroxy-6-methoxy-1,4-benzoquinone <=> Ubiquinone. 2-Polyprenyl-3-methyl-5-hydroxy-6-methoxy-1,4-benzoquinone + S-Adenosyl-L-methionine <=> Ubiquinone + S-Adenosyl-L-homocysteine (R08781, EC 2.1.1.64). Catalysed by polyprenyldihydroxybenzoate methyltransferase / 3-demethylubiquinol 3-O-methyltransferase: COQ3.
2-Polyprenyl-3-methyl-6-methoxy-1,4-benzoquinone <=> 2-Polyprenyl-3-methyl-5-hydroxy-6-methoxy-1,4-benzoquinone. 2-Polyprenyl-3-methyl-6-methoxy-1,4-benzoquinone + NADH + Oxygen <=> 2-Polyprenyl-3-methyl-5-hydroxy-6-methoxy-1,4-benzoquinone + NAD+ + H2O (R13408, EC 1.14.13.253). Catalysed by 3-demethoxyubiquinone 3-hydroxylase (NADH): COQ7.
D-Fructose 6-phosphate <=> D-Fructose 1,6-bisphosphate. ATP + D-Fructose 6-phosphate <=> ADP + D-Fructose 1,6-bisphosphate (R00756, EC 2.7.1.11). Catalysed by 6-phosphofructokinase 1: PFKP (103057157), PFKM (103060610), PFKL (103066855).
D-Fructose 1,6-bisphosphate <=> Glycerone phosphate + D-Glyceraldehyde 3-phosphate (R01068, EC 4.1.2.13). Catalysed by fructose-bisphosphate aldolase, class I: ALDOC (103056775), ALDOA (103060856), ALDOB (103061184).
D-Glyceraldehyde 3-phosphate <=> Glycerone phosphate (R01015, EC 5.3.1.1). Catalysed by triosephosphate isomerase (TIM): TPI1 (103047960).
D-Glyceraldehyde 3-phosphate <=> 3-Phospho-D-glyceroyl phosphate. D-Glyceraldehyde 3-phosphate + Orthophosphate + NAD+ <=> 3-Phospho-D-glyceroyl phosphate + NADH + H+ (R01061, EC 1.2.1.12). Catalysed by glyceraldehyde 3-phosphate dehydrogenase (phosphorylating): GAPDH (103049649); glyceraldehyde-3-phosphate dehydrogenase (phosphorylating), spermatogenic: GAPDHS (103054246).
D-Glyceraldehyde 3-phosphate + D-Fructose 6-phosphate <=> D-Erythrose 4-phosphate + D-Xylulose 5-phosphate. D-Fructose 6-phosphate + D-Glyceraldehyde 3-phosphate <=> D-Erythrose 4-phosphate + D-Xylulose 5-phosphate (R01067, EC 2.2.1.1). Catalysed by transketolase: TKTL1 (103048971), TKT (103062529).
D-Glyceraldehyde 3-phosphate + Sedoheptulose 7-phosphate <=> D-Xylulose 5-phosphate + D-Ribose 5-phosphate. Sedoheptulose 7-phosphate + D-Glyceraldehyde 3-phosphate <=> D-Ribose 5-phosphate + D-Xylulose 5-phosphate (R01641, EC 2.2.1.1). Catalysed by transketolase: TKTL1, TKT.
D-Ribose 5-phosphate <=> 5-Phospho-alpha-D-ribose 1-diphosphate. ATP + D-Ribose 5-phosphate <=> AMP + 5-Phospho-alpha-D-ribose 1-diphosphate (R01049, EC 2.7.6.1). Catalysed by ribose-phosphate pyrophosphokinase: PRPS2 (103053315), PRPS1 (103063739).
D-Ribose 5-phosphate <=> D-Ribulose 5-phosphate (R01056, EC 5.3.1.6). Catalysed by ribose 5-phosphate isomerase A: RPIA (103053130).
D-Glyceraldehyde 3-phosphate + Sedoheptulose 7-phosphate <=> D-Erythrose 4-phosphate + D-Fructose 6-phosphate. Sedoheptulose 7-phosphate + D-Glyceraldehyde 3-phosphate <=> D-Erythrose 4-phosphate + D-Fructose 6-phosphate (R08575, EC 2.2.1.2). Catalysed by transaldolase: TALDO1 (103062737).
D-Fructose 6-phosphate <=> D-Fructose 1,6-bisphosphate. D-Fructose 1,6-bisphosphate + H2O <=> D-Fructose 6-phosphate + Orthophosphate (R00762, EC 3.1.3.11). Catalysed by fructose-1,6-bisphosphatase I: 103055548, 103055770.
L-2-Aminoadipate <=> 2-Oxoadipate. L-2-Aminoadipate + 2-Oxoglutarate <=> 2-Oxoadipate + L-Glutamate (R01939, EC 2.6.1.39). Catalysed by kynurenine/2-aminoadipate aminotransferase: AADAT (103050097).
2-Oxoadipate <=> Glutaryl-CoA. 2-Oxoadipate + CoA + NAD+ <=> Glutaryl-CoA + CO2 + NADH + H+ (R01933, EC 1.2.1.-). Catalysed by dihydrolipoyl dehydrogenase: DLD; 2-oxoglutarate dehydrogenase E2 component (dihydrolipoamide succinyltransferase): DLST; 2-oxoadipate dehydrogenase E1 component: DHTKD1 (103051773), 103066009.
Glutaryl-CoA <=> Crotonoyl-CoA. Glutaryl-CoA + Electron-transferring flavoprotein <=> Crotonoyl-CoA + Reduced electron-transferring flavoprotein + CO2 (R02488, EC 1.3.8.6). Catalysed by glutaryl-CoA dehydrogenase: GCDH (103064425).
